One subsystem of iMK_draft04 (jdtibochab/sensitivityAnalysis), a genome-scale metabolic model of an organism or community that the file does not name: 8 reactions and 2 genes.
The model file names no subsystems; reactions are grouped by the subsystem or pathway that their identifiers have in BiGG, VMH, KEGG or MetaCyc, so a group may be only a fragment of its pathway.

- 1,2-Diacyl-sn-glycerol(14:0/16:0) + UDP-6-sulfoquinovose → H+ + Sulfoquinovosyl diacylglycerol(14:0/16:0) + UDP C9H11N2O12P2 in the chloroplast. Sulfoquinovosyldiacylglycerol synthase(14:0/16:0), encoded by CylT019579-RA. Reaction included by getModelFromHomology
- 1,2-Diacyl-sn-glycerol(14:0/16:1(9Z)) + UDP-6-sulfoquinovose → H+ + Sulfoquinovosyl diacylglycerol(14:0/16:1(9Z)) + UDP C9H11N2O12P2 in the chloroplast. Sulfoquinovosyldiacylglycerol synthase(14:0/16:1(9Z)), encoded by CylT019579-RA. Reaction included by getModelFromHomology
- 1,2-Diacyl-sn-glycerol(16:1(9Z)/16:0) + UDP-6-sulfoquinovose → H+ + Sulfoquinovosyl diacylglycerol(16:1(9Z)/16:0) + UDP C9H11N2O12P2 in the chloroplast. Sulfoquinovosyldiacylglycerol synthase(16:1(9Z)/16:0), encoded by CylT019579-RA. Reaction included by getModelFromHomology
- 1,2-Diacyl-sn-glycerol (dihexadec-9-enoyl, n-C16:1) + UDP-6-sulfoquinovose → H+ + Sulfoquinovosyldiacylglycerol (n-C16 1) + UDP C9H11N2O12P2 in the chloroplast. Sulfoquinovosyldiacylglycerol synthase(16:1(9Z)/16:1(9Z)), encoded by CylT019579-RA. Reaction included by getModelFromHomology
- 1,2-Diacyl-sn-glycerol(20:5(5Z,8Z,11Z,14Z,17Z)/16:0) + UDP-6-sulfoquinovose → H+ + Sulfoquinovosyl diacylglycerol(20:5(5Z,8Z,11Z,14Z,17Z)/16:0) + UDP C9H11N2O12P2 in the chloroplast. Sulfoquinovosyldiacylglycerol synthase(20:5(5Z,8Z,11Z,14Z,17Z)/16:0), encoded by CylT019579-RA. Reaction included by getModelFromHomology
- 1,2-Diacyl-sn-glycerol(20:5(5Z,8Z,11Z,14Z,17Z)/16:1(9Z)) + UDP-6-sulfoquinovose → H+ + Sulfoquinovosyl diacylglycerol(20:5(5Z,8Z,11Z,14Z,17Z)/16:1(9Z)) + UDP C9H11N2O12P2 in the chloroplast. Sulfoquinovosyldiacylglycerol synthase(20:5(5Z,8Z,11Z,14Z,17Z)/16:1(9Z)), encoded by CylT019579-RA. Reaction included by getModelFromHomology
- 1,2-Diacyl-sn-glycerol (dihexadecanoyl, n-C16:0) + UDP-6-sulfoquinovose → H+ + Sulfoquinovosyldiacylglycerol (n-C16 0) + UDP C9H11N2O12P2 in the chloroplast. Sulfolipid synthase (16:0/16:0), encoded by CylT019579-RA. Reaction included by getModelFromHomology
- 1,2-Diacyl-sn-glycerol (16:1(9Z)/24:0) + UDP-6-sulfoquinovose → H+ + Sulfoquinovosyl diacylglycerol(16:1(9Z)/24:0) + UDP C9H11N2O12P2 in the cytosol. Sulfoquinovosyldiacylglycerol synthase(16:1(9Z)/24:0), encoded by CylT018681-RA. Reaction included by getModelFromHomology

Subsystem: Sulfolipid metabolism